# Cardiolipin Biosynthesis CL(i-15:0/i-15:0/i-17:0/i-17:0) (PW539820)

Organism: Mus musculus
Category: Metabolic
Propagated by homology from PW451915

## Description
Cardiolipin (CL) is an important component of the inner mitochondrial membrane where it constitutes about 20% of the total lipid composition. It is essential for the optimal function of numerous enzymes that are involved in mitochondrial energy metabolism (Wikipedia). Cardiolipin biosynthesis occurs mainly in the mitochondria, but there also exists an alternative synthesis route for CDP-diacylglycerol that takes place in the endoplasmic reticulum. This second route may supplement this pathway. All membrane-localized enzymes are coloured dark green in the image. First, dihydroxyacetone phosphate (or glycerone phosphate) from glycolysis is used by the cytosolic enzyme glycerol-3-phosphate dehydrogenase [NAD(+)] to synthesize sn-glycerol 3-phosphate. Second, the mitochondrial outer membrane enzyme glycerol-3-phosphate acyltransferase esterifies an acyl-group to the sn-1 position of sn-glycerol 3-phosphate to form 1-acyl-sn-glycerol 3-phosphate (lysophosphatidic acid or LPA). Third, the enzyme 1-acyl-sn-glycerol-3-phosphate acyltransferase converts LPA into phosphatidic acid (PA or 1,2-diacyl-sn-glycerol 3-phosphate) by esterifying an acyl-group to the sn-2 position of the glycerol backbone. PA is then transferred to the inner mitochondrial membrane to continue cardiolipin synthesis. Fourth, magnesium-dependent phosphatidate cytidylyltransferase catalyzes the conversion of PA into CDP-diacylglycerol. Fifth, CDP-diacylglycerol--glycerol-3-phosphate 3-phosphatidyltransferase synthesizes phosphatidylglycerophosphate (PGP). Sixth, phosphatidylglycerophosphatase and protein-tyrosine phosphatase dephosphorylates PGP to form phosphatidylglycerol (PG). Last, cardiolipin synthase catalyzes the synthesis of cardiolipin by transferring a phosphatidyl group from a second CDP-diacylglycerol to PG. It requires a divalent metal cation cofactor.

## Proteins
Glycerol-3-phosphate dehydrogenase [NAD(+)], cytoplasmic (Gpd1, P13707); Glycerol-3-phosphate dehydrogenase [NAD(+)], cytoplasmic (Gpd1, Q5DTS5); 1-Acyl-sn-glycerol-3-phosphate acyltransferase epsilon (Agpat5, Q9D1E8); 1-acyl-sn-glycerol-3-phosphate acyltransferase epsilon (Agpat5, Q8CGN6); Phosphatidate cytidylyltransferase 2 (Cds2, Q99L43); Phosphatidate cytidylyltransferase 2 (Cds2, Q6NSU1); CDP-diacylglycerol--glycerol-3-phosphate 3-phosphatidyltransferase, mitochondrial (Pgs1, Q8BHF7); CDP-diacylglycerol--glycerol-3-phosphate 3-phosphatidyltransferase, mitochondrial (Pgs1, Q8R4R7); Phosphatidylglycerophosphatase and protein-tyrosine phosphatase 1 (Ptpmt1, Q66GT5); Phosphatidylglycerophosphatase and protein-tyrosine phosphatase 1 (Ptpmt1, Q9D622); Glycerol-3-phosphate acyltransferase; Cardiolipin synthase

## Genes in the diagram
Gpam, Crls1

## Metabolites
CDP-DG(i-15:0/i-15:0); CDP-DG(i-17:0/i-17:0); Coenzyme A; Cytidine monophosphate; Cytidine triphosphate; Dihydroxyacetone phosphate; Glycerol 3-phosphate; Hydrogen Ion; Isopentadecanoyl-CoA; LysoPA(i-15:0/0:0); NAD; NADH; PA(i-15:0/i-15:0); PG(16:0/16:0); Phosphate; Pyrophosphate; Water

## Reactions among these elements
1. Dihydroxyacetone phosphate + NADH => Glycerol 3-phosphate + NAD; catalyst: Glycerol-3-phosphate dehydrogenase [NAD(+)], cytoplasmic (Gpd1)
2. Isopentadecanoyl-CoA + Glycerol 3-phosphate => Coenzyme A + LysoPA(i-15:0/0:0); catalyst: Glycerol-3-phosphate acyltransferase